376_genome (pavan-kumar-s/community_modelling): sucrose biosynthesis II
Organism: an organism or community that the file does not name
20 reactions and 8 genes.

- Ribose 1-phosphate <=> ribose-5-phosphate in the cytosol. D-Ribose 1,5-phosphomutase (EC 5.4.2.2, 2.7.5.1), encoded by NODE_5_429889_431394. MetaNetX MNXR106810.
- beta-D-Glucose + ATP => H+ + ADP + beta-D-Glucose 6-phosphate in the cytosol. ATP:beta-D-glucose 6-phosphotransferase (EC 2.7.1.1, 2.7.1.2), encoded by NODE_9_202350_201163. KEGG R01600; MetaNetX MNXR107081.
- D-glucose-6-phosphate <=> beta-D-Glucose 6-phosphate in the cytosol. alpha-D-Glucose 6-phosphate ketol-isomerase (EC 5.3.1.9), encoded by NODE_1_1776689_1775346.
- beta-D-Glucose 6-phosphate <=> D-fructose-6-phosphate in the cytosol. beta-D-Glucose 6-phosphate ketol-isomerase (EC 5.3.1.9), encoded by NODE_1_1776689_1775346.
- D-glucose-6-phosphate <=> D-fructose-6-phosphate in the cytosol. D-glucose-6-phosphate aldose-ketose-isomerase (EC 5.3.1.9), encoded by NODE_1_1776689_1775346. KEGG R00771; MetaNetX MNXR106678.
- Glucose-1-phosphate <=> beta-D-Glucose 6-phosphate in the cytosol. alpha-D-glucose 1,6-phosphomutase (EC 5.4.2.2, 2.7.5.1), encoded by NODE_5_429889_431394.
- alpha-D-Hexose 1-phosphate <=> alpha-D-Hexose 6-phosphate in the cytosol. alpha-D-Hexose 1-phosphate 1,6-phosphomutase (EC 5.4.2.2, 2.7.5.1), encoded by NODE_5_429889_431394. KEGG R03319; MetaNetX MNXR108091.
- Phosphate + Starch => Glucose-1-phosphate + Amylose in the cytosol. 1,4-alpha-D-Glucan:orthophosphate alpha-D-glucosyltransferase (EC 2.4.1.1), encoded by NODE_1_1557737_1555230 or NODE_10_30322_32829 or NODE_3_619107_616597.
- UTP + Glucose-1-phosphate <=> PPi + UDP-glucose in the cytosol. UTP:alpha-D-glucose-1-phosphate uridylyltransferase (EC 2.7.7.64, 2.7.7.9), encoded by NODE_6_347586_348362. MetaNetX MNXR100022.
- Glucose-1-phosphate <=> D-glucose-6-phosphate in the cytosol. alpha-D-Glucose 1-phosphate 1,6-phosphomutase (EC 5.4.2.2, 2.7.5.1), encoded by NODE_5_429889_431394. KEGG R08639; MetaNetX MNXR102548.
- Phosphate + branching glycogen <=> Glucose-1-phosphate + glycogen(n-1)branch in the cytosol. glycogen phosphorylase (EC 2.4.1.1), encoded by NODE_1_1557737_1555230 or NODE_10_30322_32829 or NODE_3_619107_616597.
- Maltose + Amylotriose <=> D-Glucose + Maltotetraose in the cytosol. Amylomaltase (maltotriose) (EC 3.2.1.33, 2.4.1.25, 2.4.1.3), encoded by NODE_2_856380_854479. MetaNetX MNXR95800.
- D-Glucose + ATP => H+ + ADP + D-glucose-6-phosphate in the cytosol. ATP:D-glucose 6-phosphotransferase (EC 2.7.1.1, 2.7.1.2), encoded by NODE_9_202350_201163. KEGG R00299; MetaNetX MNXR100612.
- Maltose + Maltotetraose <=> D-Glucose + Maltopentaose in the cytosol. Amylomaltase (maltotetraose) (EC 3.2.1.33, 2.4.1.25, 2.4.1.3), encoded by NODE_2_856380_854479. MetaNetX MNXR95801.
- Maltose + Maltopentaose <=> D-Glucose + Maltohexaose in the cytosol. Amylomaltase (maltopentaose) (EC 3.2.1.33, 2.4.1.25, 2.4.1.3), encoded by NODE_2_856380_854479. MetaNetX MNXR95802.
- Maltose + Maltohexaose <=> D-Glucose + Maltoheptaose in the cytosol. Amylomaltase (maltohexaose) (EC 3.2.1.33, 2.4.1.25, 2.4.1.3), encoded by NODE_2_856380_854479. MetaNetX MNXR95803.
- Ribose 1-phosphate <=> alpha-D-Ribose 5-phosphate in the cytosol. D-Ribose 1,5-phosphomutase (EC 5.4.2.2, 2.7.5.1), encoded by NODE_5_429889_431394.
- ATP + ALPHA-D-GLUCOSE => H+ + ADP + 6-O-phosphonato-alpha-D-glucopyranose in the cytosol. ATP:alpha-D-glucose 6-phosphotransferase (EC 2.7.1.1, 2.7.1.2), encoded by NODE_9_202350_201163.
- 6-O-phosphonato-alpha-D-glucopyranose <=> 6-O-phosphonato-beta-D-fructofuranose in the cytosol. alpha-D-Glucose 6-phosphate ketol-isomerase (EC 5.3.1.9), encoded by NODE_1_1776689_1775346.
- Phosphate + Dextrin => Glucose-1-phosphate + Amylose in the cytosol. R06185 (EC 2.4.1.1), encoded by NODE_1_1557737_1555230 or NODE_10_30322_32829 or NODE_3_619107_616597.

Genes: NODE_6_347586_348362, NODE_9_202350_201163, NODE_1_1776689_1775346, NODE_5_429889_431394, NODE_1_1557737_1555230, NODE_10_30322_32829, NODE_3_619107_616597, NODE_2_856380_854479